Starch and sucrose metabolism in Streptantibioticus cattleyicolor NRRL 8057 = DSM 46488
Subsystem of KBase model GCF_000240165.1, a genome-scale metabolic model of Streptantibioticus cattleyicolor NRRL 8057 = DSM 46488. It holds 11 reactions and 15 genes.
The model file names no subsystems; reactions are grouped by the subsystem or pathway that their identifiers have in BiGG, VMH, KEGG or MetaCyc, so a group may be only a fragment of its pathway.

reaction | equation | compartment | EC | gene rule | PMID
rxn00022_c0: maltose glucohydrolase | H2O + Maltose -> 2 D-Glucose | cytosol | 3.2.1.20 | (SCATT_RS06180 and SCATT_RS30805 and SCATT_RS28370) or SCATT_RS24275 | -
rxn08127_c0: Amylomaltase (maltotetraose) | Maltose + Maltotetraose <-> D-Glucose + Maltopentaose | cytosol | 2.4.1.25, 2.4.1.8, 3.2.1.20 | SCATT_RS08145 | -
rxn08128_c0: Amylomaltase (maltopentaose) | Maltose + Maltopentaose <-> D-Glucose + Maltohexaose | cytosol | 2.4.1.25, 2.4.1.8, 3.2.1.20 | SCATT_RS08145 | -
rxn08126_c0: Amylomaltase (maltotriose) | Maltose + Amylotriose <-> D-Glucose + Maltotetraose | cytosol | 2.4.1.25, 2.4.1.8, 3.2.1.20 | SCATT_RS08145 | -
rxn00606_c0: alpha,alpha-Trehalose-6-phosphate phosphoglucohydrolase | D-Glucose + D-glucose-6-phosphate -> H2O + Trehalose 6-phosphate | cytosol | 3.2.1.122, 3.2.1.93 | - | -
rxn02004_c0: Trehalose-6-phosphate phosphohydrolase | H2O + Trehalose 6-phosphate -> Phosphate + TRHL | cytosol | 3.1.3.12 | SCATT_RS11450 and SCATT_RS00230 | -
rxn01134_c0: Maltose alpha-D-glucosylmutase | Maltose <-> TRHL | cytosol | 5.4.99.16 | SCATT_RS00370 and SCATT_RS20105 | -
rxn00020_c0: cellobiose glucohydrolase | H2O + CELB -> 2 beta-D-Glucose | cytosol | 3.2.1.21 | (SCATT_RS22540 and SCATT_RS00305 and SCATT_RS26090) or SCATT_RS00455 | -
rxn01967_c0: beta-D-Glucose 1-phosphate 1,6-phosphomutase | beta-D-Glucose 1-phosphate <-> beta-D-Glucose 6-phosphate | cytosol | 5.4.2.6 | SCATT_RS00235 | -
rxn00607_c0: Maltose-6'-phosphate 6-phosphoglucohydrolase | H2O + maltose-6-phosphate -> D-Glucose + D-glucose-6-phosphate | cytosol | 3.2.1.122 | SCATT_RS07385 | -
rxn00222_c0: cellobiose glucohydrolase | H2O + CELB -> 2 D-Glucose | cytosol | 3.2.1.21, 3.2.1.74 | SCATT_RS22540 and SCATT_RS26090 and SCATT_RS00305 | -

Genes: SCATT_RS06180, SCATT_RS30805, SCATT_RS28370, SCATT_RS24275, SCATT_RS08145, SCATT_RS00370, SCATT_RS20105, SCATT_RS22540, SCATT_RS00305, SCATT_RS26090, SCATT_RS00455, SCATT_RS11450, SCATT_RS00230, SCATT_RS00235, SCATT_RS07385